One subsystem of SRR9205987.asm1 (Gibbons-Lab/2021_microbiome_course_data), a genome-scale metabolic model of an organism or community that the file does not name: 16 reactions and 7 genes.
The model file names no subsystems; reactions are grouped by the subsystem or pathway that their identifiers have in BiGG, VMH, KEGG or MetaCyc, so a group may be only a fragment of its pathway.

reaction | equation | compartment | EC | gene rule | PMID
Ampicilin  transport out via proton antiport TtgABC system  cytoplasmexternal | Ampicillin [cytosol] + H+ [periplasm] => Ampicillin [extracellular space] + H+ [cytosol] | several | - | k141_34_28 or (k141_16_71 and k141_44_45 and k141_63_133) | -
Ampicilin  transport out via proton antiport TtgABC system  periplasmexternal | Ampicillin [periplasm] + H+ [periplasm] => Ampicillin [extracellular space] + H+ [cytosol] | several | - | k141_34_28 or (k141_16_71 and k141_44_45 and k141_63_133) | -
Chloramphenicol extrusion | Chloramphenicol [cytosol] + H+ [periplasm] => Chloramphenicol [extracellular space] + H+ [cytosol] | several | - | k141_34_28 or (k141_16_71 and k141_44_45 and k141_63_133) | -
Chloramphenicol extrusion via ABC system | ATP [cytosol] + Chloramphenicol [cytosol] + H2O [cytosol] => ADP [cytosol] + Chloramphenicol [extracellular space] + H+ [cytosol] + Phosphate [cytosol] | several | - | k141_35_77 | -
Formaldehyde extrusion pump | Formaldehyde [cytosol] + H+ [periplasm] => Formaldehyde [extracellular space] + H+ [cytosol] | several | - | k141_16_71 and k141_44_47 | -
Formaldehyde extrusion  pp | Formaldehyde [cytosol] + H+ [periplasm] => Formaldehyde [periplasm] + H+ [cytosol] | several | - | k141_37_76 | -
Indole transport out via proton antiport  cytosolexternal | H+ [periplasm] + Indole [cytosol] => H+ [cytosol] + Indole [extracellular space] | several | - | k141_34_28 or (k141_16_71 and k141_44_45 and k141_63_133) | -
Indole transport out via proton antiport  periplasmexternal | H+ [periplasm] + Indole [periplasm] => H+ [cytosol] + Indole [extracellular space] | several | - | k141_34_28 or (k141_16_71 and k141_44_45 and k141_63_133) | -
M xylene  transport out via proton antiport  cytosolexternal | H+ [periplasm] + M-Xylene [cytosol] => H+ [cytosol] + M-Xylene [extracellular space] | several | - | k141_34_28 or (k141_16_71 and k141_44_45 and k141_63_133) | -
M xylene transport out via proton antiport  periplasmexternal | H+ [periplasm] + M-Xylene [periplasm] => H+ [cytosol] + M-Xylene [extracellular space] | several | - | k141_34_28 or (k141_16_71 and k141_44_45 and k141_63_133) | -
Phenylethanol extrusiont via ABC system | ATP [cytosol] + H2O [cytosol] + Phenylethyl alcohol [cytosol] => ADP [cytosol] + H+ [cytosol] + Phenylethyl alcohol [extracellular space] + Phosphate [cytosol] | several | - | k141_35_77 | -
P xylene  transport out via proton antiport  cytosolexternal | H+ [periplasm] + P-methyltoluene [cytosol] => H+ [cytosol] + P-methyltoluene [extracellular space] | several | - | k141_34_28 or (k141_16_71 and k141_44_45 and k141_63_133) | -
P xylene transport out via proton antiport  periplasmexternal | H+ [periplasm] + P-methyltoluene [periplasm] => H+ [cytosol] + P-methyltoluene [extracellular space] | several | - | k141_34_28 or (k141_16_71 and k141_44_45 and k141_63_133) | -
Toluene  transport out via proton antiport  cytosolexternal | H+ [periplasm] + Toluene [cytosol] => H+ [cytosol] + Toluene [extracellular space] | several | - | k141_34_28 or (k141_16_71 and k141_44_45 and k141_63_133) | -
Toluene transport out via proton antiport  periplasmexternal | H+ [periplasm] + Toluene [periplasm] => H+ [cytosol] + Toluene [extracellular space] | several | - | k141_34_28 or (k141_16_71 and k141_44_45 and k141_63_133) | -
Tetracycline transport via TtgABC  system | H+ [periplasm] + Tetracycline [cytosol] => H+ [cytosol] + Tetracycline [extracellular space] | several | - | k141_34_28 or (k141_16_71 and k141_44_45 and k141_63_133) | -

Subsystem: Transport, solvent extrusion